Exopolysaccharide biosynthesis - Bacillus cereus ATCC 10987
KEGG pathway bca00543
Organism: Bacillus cereus ATCC 10987 (Prokaryotes > Bacteria > Bacilli > Bacillus)
Derived from the reference map by orthology, which does not show that the pathway is active here.
Class: Metabolism > Glycan biosynthesis and metabolism

Extracellular polysaccharides or exopolysaccharides (EPS) are diverse macromolecules synthesized by microorganisms and secreted into the surrounding environment. Major parts of biofilms for bacterial communities are formed by exopolysaccharides, such as colonic acid, alginate, Psl polysaccharide, poly-N-acetyl-glucosamine and vibrio polysaccharide. Other examples of EPSs include amylovoran and stewartan in plant-pathogenic bacteria, as well as industrially used xanthan.

## Genes
  BCE_5311: glycosyl transferase, group 4 family protein [K02851; EC 2.7.8.33, 2.7.8.35]
  BCE_0975: alginate O-acetyltransferase, putative [K19294]
  algI (BCE_5565): alginate O-acetylation protein (algI) [K19294]
  BCE_0976: alginate O-acetyltransferase, putative [K19294]
  cysE (BCE_0088): serine O-acetyltransferase [K00640; EC 2.3.1.30]
